One subsystem of Rectum.out.p_ctg.gfa.seq.fa.len.circular.fa.122 (ParkinsonLab/ChickenGIT_modeling), a genome-scale metabolic model of an organism or community that the file does not name: 4 reactions and 1 gene.

1. 4-Hydroxymuconic-semialdehyde:NAD+ oxidoreductase, EC 1.2.1.61
   H2O + NAD + 4-Hydroxymuconic semialdehyde => 2 H+ + NADH + Maleylacetate  (cytosol)
   Genes: Rectum_out_p_ctg_gfa_seq_fa_len_circular_1019303_1017888

2. 3-oxoadipate:NAD+ oxidoreductase, EC 1.3.1.32
   H+ + NADH + Maleylacetate => NAD + 3-Oxoadipate  (cytosol)
   Genes: Rectum_out_p_ctg_gfa_seq_fa_len_circular_1019303_1017888

3. 3-oxoadipate:NADP+ oxidoreductase, EC 1.3.1.32
   H+ + NADPH + Maleylacetate => NADP + 3-Oxoadipate  (cytosol)
   Genes: Rectum_out_p_ctg_gfa_seq_fa_len_circular_1019303_1017888

4. maleylacetate reductase, EC 1.3.1.32
   H+ + NADH + 5-Methylmaleylacetate => NAD + 2-Methyl-3-oxoadipate  (cytosol)
   Genes: Rectum_out_p_ctg_gfa_seq_fa_len_circular_1019303_1017888

Subsystem: 4-hydroxyacetophenone degradation